One subsystem of P1_B6 (Mvgnu/glyclact), a genome-scale metabolic model of an organism or community that the file does not name: 100 reactions and 115 genes.
The model file names no subsystems; reactions are grouped by the subsystem or pathway that their identifiers have in BiGG, VMH, KEGG or MetaCyc, so a group may be only a fragment of its pathway.

- Silver [cytosol] + H+ [extracellular space] -> Silver [extracellular space] + H+ [cytosol]. Silver transport out via proton antiport, encoded by (ODOCAPHA_01305 and ODOCAPHA_01306 and ODOCAPHA_01308) or (ODOCAPHA_01305 and ODOCAPHA_01307 and ODOCAPHA_01308) or (ODOCAPHA_01305 and ODOCAPHA_01306 and ODOCAPHA_01307 and ODOCAPHA_01308). MetaNetX MNXR95620.
- Arsenate + 2 Reduced glutathione + 2 H+ -> Arsenite + Oxidized glutathione + H2O in the cytosol. Arsenate reductase (EC 1.20.4.1), encoded by ODOCAPHA_02131 or ODOCAPHA_03787. MetaNetX MNXR96113.
- Calcium [cytosol] + H+ [periplasm] -> Calcium [periplasm] + H+ [cytosol]. Calcium (Ca+2) transport out via proton antiport (periplasm), encoded by ODOCAPHA_01850. MetaNetX MNXR96437.
- Calcium [cytosol] + Sodium [periplasm] <-> Calcium [periplasm] + Sodium [cytosol]. Calcium / sodium antiporter (1:1), encoded by ODOCAPHA_03151. Rhea 29255, 29256; MetaNetX MNXR96460.
- 4 Cu+ + 4 H+ + O2 -> 4 Copper + 2 H2O in the periplasm. Cuprous Oxidase (Cu+1) (EC 1.16.3), encoded by ODOCAPHA_03388. Rhea 30083, 30084; MetaNetX MNXR96948.
- Copper [periplasm] -> Copper [cytosol]. Copper transport in via permease (no H+), encoded by ODOCAPHA_02980. Rhea 28703, 28704; MetaNetX MNXR96951.
- ATP [cytosol] + Copper [cytosol] + H2O [cytosol] -> ADP [cytosol] + Copper [periplasm] + H+ [cytosol] + Phosphate [cytosol]. Copper (Cu+2) ABC transporter (periplasm) (EC 3.6.3.4), encoded by ODOCAPHA_01542 or ODOCAPHA_02126. Rhea 10376, 10377; MetaNetX MNXR96950.
- Hydrogen cyanide + Thiosulfate -> H+ + Sulfite + Thiocyanate in the periplasm. Cyanide sulfurtransferase (periplasmic) (EC 2.8.1.1), encoded by ODOCAPHA_00643 or ODOCAPHA_02839. Rhea 16881, 16882; KEGG R01931; MetaNetX MNXR138187.
- 2-3-dihydroxybenzoylserine trimer-Fe-III [extracellular space] + H+ [periplasm] -> 2-3-dihydroxybenzoylserine trimer-Fe-III [periplasm] + H+ [cytosol]. 23dhbsz3  Fe III import, encoded by (ODOCAPHA_02902 and ODOCAPHA_02954 and ODOCAPHA_02955) or (ODOCAPHA_01343 and ODOCAPHA_02902 and ODOCAPHA_02954 and ODOCAPHA_02955) or (ODOCAPHA_02382 and ODOCAPHA_02902 and ODOCAPHA_02954 and ODOCAPHA_02955). MetaNetX MNXR97373.
- ATP [cytosol] + 2-3-dihydroxybenzoylserine trimer-Fe-III [periplasm] + H2O [cytosol] -> ADP [cytosol] + 2-3-dihydroxybenzoylserine trimer-Fe-III [cytosol] + H+ [cytosol] + Phosphate [cytosol]. 23dhbsz3 Fe III transport via ABC system periplasm, encoded by ODOCAPHA_01348 and ODOCAPHA_01349 and ODOCAPHA_01350 and ODOCAPHA_01352. MetaNetX MNXR97371.
- 2 2-3-dihydroxybenzoylserine trimer-Fe-III + Nicotinamide adenine dinucleotide phosphate - reduced -> 2 2-3-dihydroxybenzoylserine trimer + 2 Fe2+ + 3 H+ + Nicotinamide adenine dinucleotide phosphate in the cytosol. Fe(III)-(2,3-dihydroxybenzoylserine)3 reductase via NADPH, encoded by ODOCAPHA_03033.
- 2-3-dihydroxybenzoylserine trimer + H2O -> 2-3-dihydroxybenzoylserine dimer + 2,3-dihydroxybenzoylserine + H+ in the cytosol. 23DHBS polymer hydrolase, encoded by ODOCAPHA_01344. MetaNetX MNXR97376.
- 2-3-dihydroxybenzoylserine dimer + H2O -> 2 2,3-dihydroxybenzoylserine + H+ in the cytosol. 23DHBS polymer hydrolase, encoded by ODOCAPHA_01344. MetaNetX MNXR97375.
- Fe2+ [cytosol] + H+ [periplasm] -> Fe2+ [periplasm] + H+ [cytosol]. Iron (Fe+2) transport out via proton antiport (periplasm), encoded by ODOCAPHA_04262. Rhea 29439, 29440; MetaNetX MNXR99506.
- ATP [cytosol] + Fe2+ [periplasm] + H2O [cytosol] -> ADP [cytosol] + Fe2+ [cytosol] + H+ [cytosol] + Phosphate [cytosol]. Iron (II) transport via ABC system (periplasm), encoded by ODOCAPHA_01478 or ODOCAPHA_03771 or (ODOCAPHA_04139 and ODOCAPHA_04140 and ODOCAPHA_04141 and ODOCAPHA_04142). MetaNetX MNXR99504.
- 4 Fe2+ + 4 H+ + O2 -> 4 Iron (Fe3+) + 2 H2O in the cytosol. Ferroxidase (EC 1.16.3.1), encoded by ODOCAPHA_00186. Rhea 11148, 11149; KEGG R00078; MetaNetX MNXR99561.
- Fe2+ [periplasm] + H+ [periplasm] -> Fe2+ [cytosol] + H+ [cytosol]. Iron (II) transport in via proton symport (periplasm), encoded by ODOCAPHA_02594. Rhea 29579, 29580; MetaNetX MNXR99501.
- Fe2+ [periplasm] -> Fe2+ [cytosol]. Iron (+2) transport in via permease (no H+), encoded by ODOCAPHA_02980. Rhea 28486, 28487; MetaNetX MNXR99505.
- 4 Fe2+ + 4 H+ + O2 -> 4 Iron (Fe3+) + 2 H2O in the periplasm. Ferroxidase (EC 1.16.3.1), encoded by ODOCAPHA_03388 or ODOCAPHA_04651. Rhea 11148, 11149; KEGG R00078; MetaNetX MNXR99561.
- ATP [cytosol] + Iron (Fe3+) [periplasm] + H2O [cytosol] -> ADP [cytosol] + Iron (Fe3+) [cytosol] + H+ [cytosol] + Phosphate [cytosol]. Iron (III) transport via ABC system (periplasm to cytoplasm) (EC 3.6.3.30), encoded by ODOCAPHA_02195 or (ODOCAPHA_02193 and ODOCAPHA_02194 and ODOCAPHA_02195). Rhea 12332, 12333; MetaNetX MNXR99525.
- Flavin adenine dinucleotide reduced + 2 2-3-dihydroxybenzoylserine trimer-Fe-III -> 2 2-3-dihydroxybenzoylserine trimer + Flavin adenine dinucleotide oxidized + 2 Fe2+ + 4 H+ in the cytosol. Fe3dhbzs3 Fe III reduction and offloading, encoded by ODOCAPHA_01344. MetaNetX MNXR99539.
- 2 2-3-dihydroxybenzoylserine trimer-Fe-III + Reduced FMN -> 2 2-3-dihydroxybenzoylserine trimer + 2 Fe2+ + FMN C17H19N4O9P + 4 H+ in the cytosol. Fe3dhbzs3 Fe III reduction and offloading, encoded by ODOCAPHA_01344. MetaNetX MNXR99540.
- 2 2-3-dihydroxybenzoylserine trimer-Fe-III + Reduced riboflavin -> 2 2-3-dihydroxybenzoylserine trimer + 2 Fe2+ + 4 H+ + Riboflavin C17H20N4O6 in the cytosol. Fe3dhbzs3 Fe III reduction and offloading, encoded by ODOCAPHA_01344. MetaNetX MNXR99541.
- Reduced FMN + Isethionic acid + O2 -> FMN C17H19N4O9P + Glycolaldehyde + H2O + H+ + Sulfite in the cytosol. FMNH2-dependent monooxygenase (EC 1.14.14.5), encoded by ODOCAPHA_00338 or ODOCAPHA_02731. Rhea 29715, 29716; MetaNetX MNXR99485.
- Reduced FMN + Methanesulfonate + O2 -> Formaldehyde + FMN C17H19N4O9P + H2O + H+ + Sulfite in the cytosol. FMNH2-dependent monooxygenase (methanesulfonate) (EC 1.14.14.34, 1.14.14.5), encoded by ODOCAPHA_00338. Rhea 29307, 29308; KEGG R10206; MetaNetX MNXR99487.
- Ethanesulfonate + Reduced FMN + O2 -> Acetaldehyde + FMN C17H19N4O9P + H2O + H+ + Sulfite in the cytosol. FMNH2-dependent monooxygenase (ethanesulfonate), encoded by ODOCAPHA_00338. Rhea 29727, 29728; MetaNetX MNXR99489.
- Butanesulfonate + Reduced FMN + O2 -> Butanal + FMN C17H19N4O9P + H2O + H+ + Sulfite in the cytosol. FMNH2-dependent monooxygenase (butanesulfonate) (EC 1.14.14.5), encoded by ODOCAPHA_00338. MetaNetX MNXR99491.
- Reduced FMN + O2 + Sulfoacetate -> FMN C17H19N4O9P + Glyoxylate + H2O + H+ + Sulfite in the cytosol. FMNH2-dependent monooxygenase (sulfoacetate), encoded by ODOCAPHA_00338. Rhea 29311, 29312; MetaNetX MNXR99495.
- 2 Fe(III)dicitrate + Nicotinamide adenine dinucleotide phosphate - reduced -> 4 Citrate + 2 Fe2+ + H+ + Nicotinamide adenine dinucleotide phosphate in the cytosol. Ferric-dicitrate reductase via nadph, encoded by ODOCAPHA_03033.
- ATP [cytosol] + Fe(III)dicitrate [periplasm] + H2O [cytosol] -> ADP [cytosol] + 2 Citrate [cytosol] + Iron (Fe3+) [cytosol] + H+ [cytosol] + Phosphate [cytosol]. Iron transport from ferric-dicitrate via ABC system (periplasm), encoded by ODOCAPHA_00385 and ODOCAPHA_00386 and ODOCAPHA_00387. MetaNetX MNXR99508.
- ATP [cytosol] + Ferric 2,3-dihydroxybenzoylserine [periplasm] + H2O [cytosol] -> ADP [cytosol] + Ferric 2,3-dihydroxybenzoylserine [cytosol] + H+ [cytosol] + Phosphate [cytosol]. Ferric 2,3-dihydroxybenzoylserine transport via ABC system (periplasm), encoded by ODOCAPHA_01348 and ODOCAPHA_01349 and ODOCAPHA_01350 and ODOCAPHA_01352. MetaNetX MNXR99511.
- Ferric 2,3-dihydroxybenzoylserine -> 2,3-dihydroxybenzoylserine + Iron (Fe3+) in the cytosol. Release of Fe(III) from ferric 2,3-dihydroxybenzoylserine, no gene assigned. MetaNetX MNXR99510.
- ATP [cytosol] + Fe-enterobactin [periplasm] + H2O [cytosol] -> ADP [cytosol] + Fe-enterobactin [cytosol] + H+ [cytosol] + Phosphate [cytosol]. Fe-enterobactin transport via ABC system (periplasm) (EC 3.6.3.34), encoded by ODOCAPHA_01348 and ODOCAPHA_01349 and ODOCAPHA_01350 and ODOCAPHA_01352. MetaNetX MNXR99546.
- Fe-enterobactin + 3 H2O -> 3 2,3-dihydroxybenzoylserine + Iron (Fe3+) + 2 H+ in the cytosol. Enterochelin Esterase (Fe containing), encoded by ODOCAPHA_01344. Rhea 30111, 30112; MetaNetX MNXR97935.
- Fe-enterobactin + H2O + H+ -> 2-3-dihydroxybenzoylserine trimer-Fe-III in the cytosol. Enterochelin Esterase (Fe containing), encoded by ODOCAPHA_01344.
- Flavin adenine dinucleotide reduced + 2 Fe-enterobactin -> 2 Enterochelin + Flavin adenine dinucleotide oxidized + 2 Fe2+ + 2 H+ in the cytosol. Fe-enterobactin reduction (Fe(III)-unloading), encoded by ODOCAPHA_01344. MetaNetX MNXR99543.
- Enterochelin + 3 H2O -> 3 2,3-dihydroxybenzoylserine + 2 H+ in the cytosol. Enterochelin Esterase (EC 3.1.1), encoded by ODOCAPHA_01344. Rhea 28018, 28019; MetaNetX MNXR97934.
- Enterochelin + H2O -> 2-3-dihydroxybenzoylserine trimer in the cytosol. Enterobactin hydrolase, encoded by ODOCAPHA_01344. MetaNetX MNXR97938.
- 2 Fe-enterobactin + Reduced FMN -> 2 Enterochelin + 2 Fe2+ + FMN C17H19N4O9P + 2 H+ in the cytosol. Fe-enterobactin reduction (Fe(III)-unloading), encoded by ODOCAPHA_01344. MetaNetX MNXR99544.
- 2 Fe-enterobactin + Reduced riboflavin -> 2 Enterochelin + 2 Fe2+ + 2 H+ + Riboflavin C17H20N4O6 in the cytosol. Fe-enterobactin reduction (Fe(III)-unloading), encoded by ODOCAPHA_01344. MetaNetX MNXR99545.
- 2 Fe-enterobactin + Nicotinamide adenine dinucleotide phosphate - reduced -> 2 Enterochelin + 2 Fe2+ + H+ + Nicotinamide adenine dinucleotide phosphate in the cytosol. Fe-enterobactin reduction via nadph, encoded by ODOCAPHA_03033.
- Enterochelin [periplasm] + H+ [periplasm] -> Enterochelin [extracellular space] + H+ [cytosol]. Enterochelin transport (secretion periplasm), encoded by ODOCAPHA_02976. MetaNetX MNXR99548.
- ATP [cytosol] + Generic ferrioxamine-Fe-III [periplasm] + H2O [cytosol] -> ADP [cytosol] + Generic ferrioxamine-Fe-III [cytosol] + H+ [cytosol] + Phosphate [cytosol]. Ferroxamine transport via ABC system (periplasm), encoded by (ODOCAPHA_03409 and ODOCAPHA_03411) or (ODOCAPHA_00385 and ODOCAPHA_00386 and ODOCAPHA_00387) or (ODOCAPHA_03409 and ODOCAPHA_03410 and ODOCAPHA_03411). MetaNetX MNXR143100.
- Flavin adenine dinucleotide reduced + 2 Generic ferrioxamine-Fe-III -> Flavin adenine dinucleotide oxidized + 2 Fe2+ + 2 Ferroxamine minus Fe(3) + 2 H+ in the cytosol. Ferroxamine reductase, encoded by ODOCAPHA_03682 or ODOCAPHA_04574. MetaNetX MNXR143097.
- Ferroxamine minus Fe(3) [cytosol] + H+ [periplasm] -> Ferroxamine minus Fe(3) [periplasm] + H+ [cytosol]. Ferroxamine (minus Fe3) secretion (to periplasm), no gene assigned. MetaNetX MNXR99555.
- Ferroxamine minus Fe(3) [periplasm] + H+ [periplasm] -> Ferroxamine minus Fe(3) [extracellular space] + H+ [cytosol]. Ferroxamine (minus Fe3) secretion (to extracellular), no gene assigned. MetaNetX MNXR99554.
- 2 Generic ferrioxamine-Fe-III + Reduced FMN -> 2 Fe2+ + 2 Ferroxamine minus Fe(3) + FMN C17H19N4O9P + 2 H+ in the cytosol. Ferroxamine reductase, encoded by ODOCAPHA_03682 or ODOCAPHA_04574. MetaNetX MNXR143098.
- 2 Generic ferrioxamine-Fe-III + Reduced riboflavin -> 2 Fe2+ + 2 Ferroxamine minus Fe(3) + 2 H+ + Riboflavin C17H20N4O6 in the cytosol. Ferroxamine reductase, encoded by ODOCAPHA_03682 or ODOCAPHA_04574. MetaNetX MNXR143099.
- ATP [cytosol] + H2O [cytosol] + Mercury charged 2 [cytosol] -> ADP [cytosol] + H+ [cytosol] + Mercury charged 2 [periplasm] + Phosphate [cytosol]. Mercury (Hg+2) ABC transporter (periplasm), encoded by ODOCAPHA_01542. MetaNetX MNXR100623.
- H+ [periplasm] + Mercury charged 2 [cytosol] -> H+ [cytosol] + Mercury charged 2 [periplasm]. Mercury (Hg+2) transport out via proton antiport (periplasm), encoded by ODOCAPHA_04262. MetaNetX MNXR100624.
- Magnesium [periplasm] -> Magnesium [cytosol]. Magnesium (+2) transport in via diffusion, encoded by ODOCAPHA_02443 or ODOCAPHA_04599. Rhea 29827, 29828; MetaNetX MNXR101507.
- ATP [cytosol] + H2O [cytosol] + Magnesium [periplasm] -> ADP [cytosol] + H+ [cytosol] + Magnesium [cytosol] + Phosphate [cytosol]. Magnesium (Mg+2) ABC transporter (ubtake, periplasm) (EC 3.6.3.2), encoded by ODOCAPHA_01556 or ODOCAPHA_03557. Rhea 10260, 10261; MetaNetX MNXR101505.
- ATP [cytosol] + H2O [cytosol] + Molybdate [periplasm] -> ADP [cytosol] + H+ [cytosol] + Molybdate [cytosol] + Phosphate [cytosol]. Molybdate transport via ABC system (periplasm) (EC 3.6.3.29), encoded by ODOCAPHA_01106 or (ODOCAPHA_00118 and ODOCAPHA_00119) or (ODOCAPHA_01106 and ODOCAPHA_01107) or (ODOCAPHA_00118 and ODOCAPHA_00119 and ODOCAPHA_00120) or (ODOCAPHA_03840 and ODOCAPHA_03841 and ODOCAPHA_03842 and ODOCAPHA_03843) or (ODOCAPHA_03841 and ODOCAPHA_03842 and ODOCAPHA_03843 and ODOCAPHA_04264). Rhea 22020, 22021; MetaNetX MNXR101689.
- Nitrous oxide [periplasm] <-> Nitrous oxide [cytosol]. Nitrious oxide transport (diffusion), spontaneous (no gene). MetaNetX MNXR101797.
- 3 H+ [periplasm] + 2 Sodium [cytosol] -> 3 H+ [cytosol] + 2 Sodium [periplasm]. Sodium proton antiporter (H:NA is 1.5) (periplasm), encoded by ODOCAPHA_01966. Rhea 29247, 29248; MetaNetX MNXR101914.
- 2 H+ [periplasm] + Sodium [cytosol] -> 2 H+ [cytosol] + Sodium [periplasm]. Sodium proton antiporter (H:NA is 2) (periplasm), encoded by ODOCAPHA_03269. Rhea 29251, 29252; MetaNetX MNXR101915.
- H+ [periplasm] + Sodium [cytosol] -> H+ [cytosol] + Sodium [periplasm]. Sodium transport out via proton antiport (cytoplasm to periplasm), encoded by ODOCAPHA_00215 or ODOCAPHA_01850 or ODOCAPHA_04511. Rhea 29419, 29420; MetaNetX MNXR101803.
- Ammonium [periplasm] <-> Ammonium [cytosol]. Ammonia reversible transport (periplasm), encoded by ODOCAPHA_01205 (can also be spontaneous). Rhea 28747, 28748; MetaNetX MNXR101950.
- Nitric oxide [periplasm] <-> Nitric oxide [cytosol]. NO transport (diffusion), spontaneous (no gene). MetaNetX MNXR101998.
- O2 [periplasm] <-> O2 [cytosol]. O2 transport via diffusion (periplasm), spontaneous (no gene). MetaNetX MNXR102090.
- H+ [periplasm] + Phosphate [periplasm] -> H+ [cytosol] + Phosphate [cytosol]. Phosphate reversible transport via symport (periplasm), encoded by ODOCAPHA_01558. Rhea 29939, 29940; MetaNetX MNXR102872.
- Phosphate [cytosol] -> Phosphate [periplasm]. Phosphate export via facillated diffusion (periplasm), encoded by ODOCAPHA_04442.
- ATP [cytosol] + H2O [cytosol] + Phosphate [periplasm] -> ADP [cytosol] + H+ [cytosol] + 2 Phosphate [cytosol]. Phosphate transport via ABC system (uptake, periplasm) (EC 3.6.3.27), encoded by (ODOCAPHA_01805 and ODOCAPHA_01806 and ODOCAPHA_01808) or (ODOCAPHA_01805 and ODOCAPHA_01806 and ODOCAPHA_01807 and ODOCAPHA_01808). Rhea 24440, 24441; MetaNetX MNXR102870.
- ATP [cytosol] + H2O [cytosol] + Salmochelin-S4-Fe-III [periplasm] -> ADP [cytosol] + H+ [cytosol] + Phosphate [cytosol] + Salmochelin-S4-Fe-III [cytosol]. Salmochelin S4 Fe III transport via ABC system periplasm, encoded by ODOCAPHA_01348 and ODOCAPHA_01349 and ODOCAPHA_01350 and ODOCAPHA_01352. MetaNetX MNXR104256.
- Reduced FMN + 2 Salmochelin-S4-Fe-III -> 2 Fe2+ + FMN C17H19N4O9P + 4 H+ + 2 Salmochelin-S4 in the cytosol. Salmochelin S4 Fe III reduction Fe III unloading, no gene assigned. MetaNetX MNXR104254.
- H+ [periplasm] + Salmochelin-S4 [periplasm] -> H+ [cytosol] + Salmochelin-S4 [extracellular space]. Salmochelin S4 transport secretion periplasm, no gene assigned. MetaNetX MNXR104261.
- Selenite [extracellular space] <-> Selenite [cytosol]. Selenite transport via diffusion, cytosol, no gene assigned. Rhea 34891, 34892; MetaNetX MNXR104325.
- ATP [cytosol] + H2O [cytosol] + Selenate [periplasm] -> ADP [cytosol] + H+ [cytosol] + Phosphate [cytosol] + Selenate [cytosol]. Selenatenate transport via ABC system (periplasm), encoded by ODOCAPHA_01106 or (ODOCAPHA_03840 and ODOCAPHA_03841 and ODOCAPHA_03842 and ODOCAPHA_03843) or (ODOCAPHA_03841 and ODOCAPHA_03842 and ODOCAPHA_03843 and ODOCAPHA_04264).
- Menaquinol 8 + Selenate -> H2O + Menaquinone 8 + Selenite in the cytosol. Selenate reductase, encoded by (ODOCAPHA_00294 and ODOCAPHA_02642) or (ODOCAPHA_02642 and ODOCAPHA_02644) or (ODOCAPHA_00294 and ODOCAPHA_02642 and ODOCAPHA_02644). Rhea 34939, 34940; MetaNetX MNXR104323.
- 2 H+ [periplasm] + Selenate [periplasm] -> 2 H+ [cytosol] + Selenate [cytosol]. Selenate transport via proton symport (periplasm), encoded by ODOCAPHA_03840 and ODOCAPHA_03841 and ODOCAPHA_03842 and ODOCAPHA_03843. MetaNetX MNXR104328.
- ATP [cytosol] + H2O [cytosol] + Selenite [periplasm] -> ADP [cytosol] + H+ [cytosol] + Phosphate [cytosol] + Selenite [cytosol]. Selenite ABC transporter (periplasm), encoded by (ODOCAPHA_03840 and ODOCAPHA_03841 and ODOCAPHA_03842 and ODOCAPHA_03843) or (ODOCAPHA_03841 and ODOCAPHA_03842 and ODOCAPHA_03843 and ODOCAPHA_04264).
- H+ [periplasm] + Selenite [periplasm] -> H+ [cytosol] + Selenite [cytosol]. Selenite transport via proton symport (periplasm), encoded by ODOCAPHA_03840 and ODOCAPHA_03841 and ODOCAPHA_03842 and ODOCAPHA_03843. MetaNetX MNXR104445.
- H+ [periplasm] + Sulfate [periplasm] -> H+ [cytosol] + Sulfate [cytosol]. Sulfate transport in via proton symport (periplasm to cytoplasm), encoded by ODOCAPHA_01860 or ODOCAPHA_03853. Rhea 28574, 28575; MetaNetX MNXR104466.
- ATP [cytosol] + H2O [cytosol] + Sulfate [periplasm] -> ADP [cytosol] + H+ [cytosol] + Phosphate [cytosol] + Sulfate [cytosol]. Sulfate transport via ABC system (periplasm) (EC 3.6.3.25), encoded by ODOCAPHA_01106 or (ODOCAPHA_00118 and ODOCAPHA_00119) or (ODOCAPHA_01106 and ODOCAPHA_01107) or (ODOCAPHA_00118 and ODOCAPHA_00119 and ODOCAPHA_00120) or (ODOCAPHA_03840 and ODOCAPHA_03841 and ODOCAPHA_03842 and ODOCAPHA_03843) or (ODOCAPHA_03841 and ODOCAPHA_03842 and ODOCAPHA_03843 and ODOCAPHA_04264). Rhea 10192, 10193; MetaNetX MNXR104655.
- ATP [cytosol] + H2O [cytosol] + Thiosulfate [periplasm] -> ADP [cytosol] + H+ [cytosol] + Phosphate [cytosol] + Thiosulfate [cytosol]. Thiosulfate transport via ABC system (periplasm) (EC 3.6.3.25), encoded by ODOCAPHA_01106 or (ODOCAPHA_01106 and ODOCAPHA_01107) or (ODOCAPHA_03840 and ODOCAPHA_03841 and ODOCAPHA_03842 and ODOCAPHA_03843) or (ODOCAPHA_03841 and ODOCAPHA_03842 and ODOCAPHA_03843 and ODOCAPHA_04264). Rhea 29871, 29872; MetaNetX MNXR104964.
- ATP [cytosol] + Cadmium [cytosol] + H2O [cytosol] -> ADP [cytosol] + Cadmium [periplasm] + H+ [cytosol] + Phosphate [cytosol]. Cadmium (Cd+2) ABC transporter (periplasm) (EC 3.6.3.3, 3.6.3.46), encoded by ODOCAPHA_01542. Rhea 12132, 12133; MetaNetX MNXR96495.
- Cadmium [periplasm] -> Cadmium [cytosol]. Cadmium (+2) transport in via permease (no H+), encoded by ODOCAPHA_02980. Rhea 28707, 28708; MetaNetX MNXR96499.
- Cadmium [cytosol] + H+ [periplasm] -> Cadmium [periplasm] + H+ [cytosol]. Cadmium (Cd+2) transport out via proton antiport (periplasm), encoded by ODOCAPHA_00103 or ODOCAPHA_04262. Rhea 28739, 28740; MetaNetX MNXR96497.
- 2 Chloride [cytosol] + H+ [periplasm] -> 2 Chloride [periplasm] + H+ [cytosol]. Chloride transport out via proton antiport (2:1) (periplasm), encoded by ODOCAPHA_02586 or ODOCAPHA_02640 or ODOCAPHA_03413. Rhea 29567, 29568; MetaNetX MNXR96796.
- Chloride [periplasm] -> Chloride [cytosol]. Chloride ion transport in via diffusion (periplasm), encoded by ODOCAPHA_02586.
- ATP [cytosol] + Co2+ [cytosol] + H2O [cytosol] -> ADP [cytosol] + Co2+ [periplasm] + H+ [cytosol] + Phosphate [cytosol]. Cobalt (Co+2) ABC transporter (periplasm), encoded by ODOCAPHA_01542. Rhea 32779, 32780; MetaNetX MNXR96819.
- Co2+ [periplasm] -> Co2+ [cytosol]. Cobalt transport in via permease (no H+), encoded by ODOCAPHA_02980 or ODOCAPHA_04599. Rhea 28578, 28579; MetaNetX MNXR96821.
- Co2+ [cytosol] + H+ [periplasm] -> Co2+ [periplasm] + H+ [cytosol]. Cobalt (Co+2) transport out via proton antiport (periplasm), encoded by ODOCAPHA_00103 or ODOCAPHA_04262. MetaNetX MNXR96820.
- ATP [cytosol] + Co2+ [periplasm] + H2O [cytosol] -> ADP [cytosol] + Co2+ [cytosol] + H+ [cytosol] + Phosphate [cytosol]. Cobalt II transport via ABC system periplasm I, encoded by ODOCAPHA_02201 and ODOCAPHA_02202 and ODOCAPHA_02203 and ODOCAPHA_02204. Rhea 32779, 32780; MetaNetX MNXR96862.
- ATP [cytosol] + H2O [cytosol] + Potassium [periplasm] -> ADP [cytosol] + H+ [cytosol] + Potassium [cytosol] + Phosphate [cytosol]. Potassium ABC transporter (periplasm) (EC 3.6.3.10, 3.6.3.12), encoded by ODOCAPHA_00034 or ODOCAPHA_00036 or (ODOCAPHA_00036 and ODOCAPHA_00037) or (ODOCAPHA_00035 and ODOCAPHA_00036 and ODOCAPHA_00037). Rhea 16777, 16778; MetaNetX MNXR100657.
- H+ [periplasm] + Potassium [cytosol] -> H+ [cytosol] + Potassium [periplasm]. Potassium transport out via proton antiport (periplasm), encoded by ODOCAPHA_00215 or ODOCAPHA_01238 or ODOCAPHA_01433 or ODOCAPHA_01850 or ODOCAPHA_01961 or ODOCAPHA_03304. Rhea 29467, 29468; MetaNetX MNXR100939.
- H+ [periplasm] + Potassium [periplasm] -> H+ [cytosol] + Potassium [cytosol]. Potassium transport in via proton symport (periplasm), encoded by ODOCAPHA_01828 or ODOCAPHA_04567 or (ODOCAPHA_02862 and ODOCAPHA_04699) or (ODOCAPHA_02862 and ODOCAPHA_02962 and ODOCAPHA_04699) or (ODOCAPHA_02862 and ODOCAPHA_04567 and ODOCAPHA_04699). Rhea 28490, 28491; MetaNetX MNXR100951.
- H+ [periplasm] + Manganese [cytosol] -> H+ [cytosol] + Manganese [periplasm]. Manganese (Mn+2) transport out via proton antiport (periplasm), encoded by ODOCAPHA_00103 or ODOCAPHA_04262. MetaNetX MNXR101669.
- Manganese [periplasm] -> Manganese [cytosol]. Manganese transport in via permease (no H+), encoded by ODOCAPHA_02980. Rhea 28699, 28700; MetaNetX MNXR101670.
- ATP [cytosol] + H2O [cytosol] + Manganese [periplasm] -> ADP [cytosol] + H+ [cytosol] + Manganese [cytosol] + Phosphate [cytosol]. Manganese Mn2 transport via ABC system periplasm (EC 3.6.3.35), encoded by ODOCAPHA_03244 or ODOCAPHA_04140 or (ODOCAPHA_04139 and ODOCAPHA_04140 and ODOCAPHA_04141 and ODOCAPHA_04142). Rhea 17365, 17366; MetaNetX MNXR101680.
- ATP [cytosol] + H2O [cytosol] + Nickel [cytosol] -> ADP [cytosol] + H+ [cytosol] + Nickel [periplasm] + Phosphate [cytosol]. Nickle (Ni+2) ABC transporter (periplasm) (EC 3.6.3.24), encoded by ODOCAPHA_01542 or ODOCAPHA_02703. Rhea 15557, 15558; MetaNetX MNXR101955.
- Nickel [periplasm] -> Nickel [cytosol]. Nickel (+2) transport in via permease (no H+), encoded by ODOCAPHA_02617 or ODOCAPHA_04599. Rhea 29831, 29832; MetaNetX MNXR101958.
- H+ [periplasm] + Nickel [cytosol] -> H+ [cytosol] + Nickel [periplasm]. Nickle (Ni+2) transport out via proton antiport (periplasm), encoded by ODOCAPHA_00103 or ODOCAPHA_04262. MetaNetX MNXR101956.
- ATP [cytosol] + H2O [cytosol] + Nickel [periplasm] -> ADP [cytosol] + H+ [cytosol] + Nickel [cytosol] + Phosphate [cytosol]. Nickel transport via ABC system (uptake, periplasm) (EC 3.6.3.24), encoded by ODOCAPHA_02703 or ODOCAPHA_03557 or (ODOCAPHA_00581 and ODOCAPHA_00582 and ODOCAPHA_00583 and ODOCAPHA_00584 and ODOCAPHA_00585). Rhea 15557, 15558; MetaNetX MNXR101959.
- H+ [periplasm] + Nitrite [periplasm] -> H+ [cytosol] + Nitrite [cytosol]. Nitrite transport in via proton symport, reversible (periplasm), encoded by ODOCAPHA_01450 or ODOCAPHA_01842. MetaNetX MNXR101984.
- Nitrite [cytosol] + Nitrate [periplasm] -> Nitrite [periplasm] + Nitrate [cytosol]. Nitrate transport in via nitrite antiport (periplasm), encoded by ODOCAPHA_01842 or ODOCAPHA_02714. Rhea 28743, 28744; MetaNetX MNXR101995.
- ATP [cytosol] + H2O [cytosol] + Zinc [cytosol] -> ADP [cytosol] + H+ [cytosol] + Phosphate [cytosol] + Zinc [periplasm]. Zinc (Zn+2) ABC transporter, efflux (periplasm) (EC 3.6.3.5), encoded by ODOCAPHA_01542. Rhea 20621, 20622; MetaNetX MNXR105277.
- Zinc [periplasm] -> Zinc [cytosol]. Zinc transport in via permease (no H+), encoded by ODOCAPHA_02980. Rhea 29351, 29352; MetaNetX MNXR105280.
- H+ [periplasm] + Zinc [cytosol] -> H+ [cytosol] + Zinc [periplasm]. Zinc (Zn+2) transport out via proton antiport (periplasm), encoded by ODOCAPHA_00103 or ODOCAPHA_04262. Rhea 28839, 28840; MetaNetX MNXR105278.
- ATP [cytosol] + H2O [cytosol] + Zinc [periplasm] -> ADP [cytosol] + H+ [cytosol] + Phosphate [cytosol] + Zinc [cytosol]. Zinc (Zn+2) transport via ABC system (periplasm) (EC 3.6.3.5), encoded by ODOCAPHA_01435 or ODOCAPHA_03244 or (ODOCAPHA_00546 and ODOCAPHA_00547) or (ODOCAPHA_00546 and ODOCAPHA_00548) or (ODOCAPHA_00546 and ODOCAPHA_00547 and ODOCAPHA_00548). Rhea 29795, 29796; MetaNetX MNXR105281.

Genes: ODOCAPHA_01305, ODOCAPHA_01306, ODOCAPHA_01308, ODOCAPHA_01307, ODOCAPHA_02131, ODOCAPHA_03787, ODOCAPHA_01850, ODOCAPHA_03151, ODOCAPHA_01542, ODOCAPHA_00103, ODOCAPHA_04262, ODOCAPHA_02980, ODOCAPHA_02586, ODOCAPHA_02640, ODOCAPHA_03413, ODOCAPHA_04599, ODOCAPHA_03388, ODOCAPHA_02126, ODOCAPHA_00643, ODOCAPHA_02839, ODOCAPHA_02201, ODOCAPHA_02202, ODOCAPHA_02203, ODOCAPHA_02204, ODOCAPHA_01348, ODOCAPHA_01349, ODOCAPHA_01350, ODOCAPHA_01352, ODOCAPHA_02902, ODOCAPHA_02954, ODOCAPHA_02955, ODOCAPHA_01343, ODOCAPHA_02382, ODOCAPHA_01344, ODOCAPHA_00338, ODOCAPHA_02731, ODOCAPHA_01478, ODOCAPHA_03771, ODOCAPHA_04139, ODOCAPHA_04140, ODOCAPHA_04141, ODOCAPHA_04142, ODOCAPHA_02594, ODOCAPHA_03033, ODOCAPHA_00385, ODOCAPHA_00386, ODOCAPHA_00387, ODOCAPHA_02195, ODOCAPHA_02193, ODOCAPHA_02194, ODOCAPHA_02976, ODOCAPHA_03682, ODOCAPHA_04574, ODOCAPHA_03409, ODOCAPHA_03411, ODOCAPHA_03410, ODOCAPHA_00186, ODOCAPHA_04651, ODOCAPHA_00034, ODOCAPHA_00036, ODOCAPHA_00037, ODOCAPHA_00035, ODOCAPHA_01828, ODOCAPHA_04567, ODOCAPHA_02862, ODOCAPHA_04699, ODOCAPHA_02962, ODOCAPHA_00215, ODOCAPHA_01238, ODOCAPHA_01433, ODOCAPHA_01961, ODOCAPHA_03304, ODOCAPHA_02443, ODOCAPHA_01556, ODOCAPHA_03557, ODOCAPHA_03244, ODOCAPHA_01106, ODOCAPHA_00118, ODOCAPHA_00119, ODOCAPHA_01107, ODOCAPHA_00120, ODOCAPHA_03840, ODOCAPHA_03841, ODOCAPHA_03842, ODOCAPHA_03843, ODOCAPHA_04264, ODOCAPHA_01966, ODOCAPHA_03269, ODOCAPHA_04511, ODOCAPHA_01205, ODOCAPHA_02703, ODOCAPHA_02617, ODOCAPHA_00581, ODOCAPHA_00582, ODOCAPHA_00583, ODOCAPHA_00584, ODOCAPHA_00585, ODOCAPHA_01450, ODOCAPHA_01842, ODOCAPHA_02714, ODOCAPHA_01558, ODOCAPHA_04442, ODOCAPHA_01805, ODOCAPHA_01806, ODOCAPHA_01808, ODOCAPHA_01807, ODOCAPHA_00294, ODOCAPHA_02642, ODOCAPHA_02644, ODOCAPHA_01860, ODOCAPHA_03853, ODOCAPHA_01435, ODOCAPHA_00546, ODOCAPHA_00547, ODOCAPHA_00548

Subsystem: Inorganic Ion Transport and Metabolism